EMBL GEMs Serratia marcescens subsp marcescens Db11: Glycerophospholipid metabolism (part 1 of 2)
Organism: Serratia marcescens subsp marcescens Db11
225 reactions and 29 genes.
The model file names no subsystems; reactions are grouped by the subsystem or pathway that their identifiers have in BiGG, VMH, KEGG or MetaCyc, so a group may be only a fragment of its pathway.

1. Acyl-(acyl carrier protein):phosphate acyltransferase (C12:0)
   Dodecanoyl-ACP (n-C12:0ACP) + H+ + Phosphate → Acyl carrier protein + Dodecanoly-phosphate (n-C12:0)  (cytosol)
   Genes: acpP and WP_025302410.1

2. Acyl-phosphate:glycerol-3-phosphate acyltransferase (C12:0)
   Dodecanoly-phosphate (n-C12:0) + Glycerol 3-phosphate → 1-dodecanoyl-sn-glycerol 3-phosphate + H+ + Phosphate  (cytosol)
   Genes: WP_071826147.1

3. 1-tetradecanoyl-sn-glycerol 3-phosphate O-acyltransferase (n-C12:0), EC 2.3.1.51
   1-dodecanoyl-sn-glycerol 3-phosphate + Dodecanoyl-ACP (n-C12:0ACP) → Acyl carrier protein + 1,2-didodecanoyl-sn-glycerol 3-phosphate  (cytosol)
   Genes: WP_025302952.1 or WP_025304300.1

4. CDP-diacylglycerol synthetase (n-C12:0), EC 2.7.7.41
   CTP + H+ + 1,2-didodecanoyl-sn-glycerol 3-phosphate → CDP-1,2-didodecanoylglycerol + Diphosphate  (cytosol)
   Genes: WP_025304034.1

5. CDP-Diacylglycerol pyrophostatase (n-C12:0), EC 3.6.1.26
   CDP-1,2-didodecanoylglycerol + H2O → CMP + 2 H+ + 1,2-didodecanoyl-sn-glycerol 3-phosphate  (cytosol)
   Genes: WP_025304633.1 or WP_080271243.1

6. Phosphatidate phosphatase (n-C12:0)
   H2O + 1,2-didodecanoyl-sn-glycerol 3-phosphate → 1,2-Diacyl-sn-glycerol (didodecanoyl, n-C12:0) + Phosphate  (cytosol)
   Genes: WP_025303035.1

7. Diacylglycerol kinase (n-C12:0)
   1,2-Diacyl-sn-glycerol (didodecanoyl, n-C12:0) + ATP → ADP + H+ + 1,2-didodecanoyl-sn-glycerol 3-phosphate  (cytosol)
   Genes: QRD25_RS21615

8. Phosphatidylglycerol synthase (n-C12:0), EC 2.7.8.5
   CDP-1,2-didodecanoylglycerol + Glycerol 3-phosphate → CMP + H+ + Phosphatidylglycerophosphate (didodecanoyl, n-C12:0)  (cytosol)
   Genes: pgsA

9. Phosphatidylglycerol phosphate phosphatase (n-C14:0), EC 3.1.3.27
   H2O + Phosphatidylglycerophosphate (didodecanoyl, n-C12:0) → Phosphatidylglycerol (didodecanoyl, n-C12:0) + Phosphate  (cytosol)
   Genes: pgpA or WP_025303035.1

10. Phosphatidylserine syntase (n-C12:0), EC 2.7.8.8
   CDP-1,2-didodecanoylglycerol + L-Serine → CMP + H+ + Phosphatidylserine (didodecanoyl, n-C12:0)  (cytosol)
   Genes: WP_025304007.1

11. Phosphatidylserine decarboxylase (n-C12:0), EC 4.1.1.65
   H+ + Phosphatidylserine (didodecanoyl, n-C12:0) → CO2 + Phosphatidylethanolamine (didodecanoyl, n-C12:0)  (cytosol)
   Genes: WP_025305014.1

12. Acylphosphatase (C12:0)
   Dodecanoly-phosphate (n-C12:0) + H2O → Dodecanoate (n-C12:0) + 2 H+ + Phosphate  (cytosol)
   Genes: WP_025302318.1

13. 2-acyl-glycerophospho-ethanolamine acyltransferase (n-C12:0)
   2-Acyl-sn-glycero-3-phosphoethanolamine (n-C12:0) + ATP + Dodecanoate (n-C12:0) → AMP + Phosphatidylethanolamine (didodecanoyl, n-C12:0) + Diphosphate  (cytosol)
   Genes: WP_025304071.1

14. 2-acyl-glycerophospho-glycerol acyltransferase (n-C12:0)
   2-Acyl-sn-glycero-3-phosphoglycerol (n-C12:0) + ATP + Dodecanoate (n-C12:0) → AMP + Phosphatidylglycerol (didodecanoyl, n-C12:0) + Diphosphate  (cytosol)
   Genes: WP_025304071.1

15. Acyl-(acyl carrier protein):phosphate acyltransferase (C14:0)
   H+ + Myristoyl-ACP (n-C14:0ACP) + Phosphate → Acyl carrier protein + Tetradecanoyl-phosphate (n-C14:0)  (cytosol)
   Genes: acpP and WP_025302410.1

16. Acyl-phosphate:glycerol-3-phosphate acyltransferase (C14:0)
   Glycerol 3-phosphate + Tetradecanoyl-phosphate (n-C14:0) → 1-tetradecanoyl-sn-glycerol 3-phosphate + H+ + Phosphate  (cytosol)
   Genes: WP_071826147.1

17. 1-tetradecanoyl-sn-glycerol 3-phosphate O-acyltransferase (n-C14:0), EC 2.3.1.51
   1-tetradecanoyl-sn-glycerol 3-phosphate + Myristoyl-ACP (n-C14:0ACP) → Acyl carrier protein + 1,2-ditetradecanoyl-sn-glycerol 3-phosphate  (cytosol)
   Genes: WP_025302952.1 or WP_025304300.1

18. CDP-diacylglycerol synthetase (n-C14:0), EC 2.7.7.41
   CTP + H+ + 1,2-ditetradecanoyl-sn-glycerol 3-phosphate → CDP-1,2-ditetradecanoylglycerol + Diphosphate  (cytosol)
   Genes: WP_025304034.1

19. CDP-Diacylglycerol pyrophostatase (n-C14:0), EC 3.6.1.26
   CDP-1,2-ditetradecanoylglycerol + H2O → CMP + 2 H+ + 1,2-ditetradecanoyl-sn-glycerol 3-phosphate  (cytosol)
   Genes: WP_025304633.1 or WP_080271243.1

20. Phosphatidate phosphatase (n-C14:0)
   H2O + 1,2-ditetradecanoyl-sn-glycerol 3-phosphate → 1,2-Diacyl-sn-glycerol (ditetradecanoyl, n-C14:0) + Phosphate  (cytosol)
   Genes: WP_025303035.1

21. Diacylglycerol kinase (n-C14:0)
   1,2-Diacyl-sn-glycerol (ditetradecanoyl, n-C14:0) + ATP → ADP + H+ + 1,2-ditetradecanoyl-sn-glycerol 3-phosphate  (cytosol)
   Genes: QRD25_RS21615

22. Phosphatidylglycerol synthase (n-C14:0)
   CDP-1,2-ditetradecanoylglycerol + Glycerol 3-phosphate → CMP + H+ + Phosphatidylglycerophosphate (ditetradecanoyl, n-C14:0)  (cytosol)
   Genes: pgsA

23. Phosphatidylglycerol phosphate phosphatase (n-C14:0)
   H2O + Phosphatidylglycerophosphate (ditetradecanoyl, n-C14:0) → Phosphatidylglycerol (ditetradecanoyl, n-C14:0) + Phosphate  (cytosol)
   Genes: pgpA or WP_025303035.1

24. Phosphatidylserine syntase (n-C14:0)
   CDP-1,2-ditetradecanoylglycerol + L-Serine → CMP + H+ + Phosphatidylserine (ditetradecanoyl, n-C14:0)  (cytosol)
   Genes: WP_025304007.1

25. Phosphatidylserine decarboxylase (n-C14:0)
   H+ + Phosphatidylserine (ditetradecanoyl, n-C14:0) → CO2 + Phosphatidylethanolamine (ditetradecanoyl, n-C14:0)  (cytosol)
   Genes: WP_025305014.1

26. Acylphosphatase (C14:0)
   H2O + Tetradecanoyl-phosphate (n-C14:0) → 2 H+ + Phosphate + Tetradecanoate (n-C14:0)  (cytosol)
   Genes: WP_025302318.1

27. 2-acyl-glycerophospho-ethanolamine acyltransferase (n-C14:0)
   2-Acyl-sn-glycero-3-phosphoethanolamine (n-C14:0) + ATP + Tetradecanoate (n-C14:0) → AMP + Phosphatidylethanolamine (ditetradecanoyl, n-C14:0) + Diphosphate  (cytosol)
   Genes: WP_025304071.1

28. 2-acyl-glycerophospho-glycerol acyltransferase (n-C14:0)
   2-Acyl-sn-glycero-3-phosphoglycerol (n-C14:0) + ATP + Tetradecanoate (n-C14:0) → AMP + Phosphatidylglycerol (ditetradecanoyl, n-C14:0) + Diphosphate  (cytosol)
   Genes: WP_025304071.1

29. Acyl-(acyl carrier protein):phosphate acyltransferase (C14:1)
   H+ + Phosphate + Cis-tetradec-7-enoyl-[acyl-carrier protein] (n-C14:1) → Acyl carrier protein + Tetradecanoyl-phosphate (n-C14:1)  (cytosol)
   Genes: acpP and WP_025302410.1

30. Acyl-phosphate:glycerol-3-phosphate acyltransferase (C14:1)
   Glycerol 3-phosphate + Tetradecanoyl-phosphate (n-C14:1) → 1-tetradec-7-enoyl-sn-glycerol 3-phosphate + H+ + Phosphate  (cytosol)
   Genes: WP_071826147.1

31. 1-tetradec-7-enoyl-sn-glycerol 3-phosphate O-acyltransferase (n-C14:1), EC 2.3.1.51
   1-tetradec-7-enoyl-sn-glycerol 3-phosphate + Cis-tetradec-7-enoyl-[acyl-carrier protein] (n-C14:1) → Acyl carrier protein + 1,2-ditetradec-7-enoyl-sn-glycerol 3-phosphate  (cytosol)
   Genes: WP_025304300.1

32. CDP-diacylglycerol synthetase (n-C14:1), EC 2.7.7.41
   CTP + H+ + 1,2-ditetradec-7-enoyl-sn-glycerol 3-phosphate → CDP-1,2-ditetradec-7-enoylglycerol + Diphosphate  (cytosol)
   Genes: WP_025304034.1

33. CDP-Diacylglycerol pyrophostatase (n-C14:1), EC 3.6.1.26
   CDP-1,2-ditetradec-7-enoylglycerol + H2O → CMP + 2 H+ + 1,2-ditetradec-7-enoyl-sn-glycerol 3-phosphate  (cytosol)
   Genes: WP_025304633.1 or WP_080271243.1

34. Phosphatidate phosphatase (n-C14:1)
   H2O + 1,2-ditetradec-7-enoyl-sn-glycerol 3-phosphate → 1,2-Diacyl-sn-glycerol (ditetradec-7-enoyl, n-C14:1) + Phosphate  (cytosol)
   Genes: WP_025303035.1

35. Diacylglycerol kinase (n-C14:1)
   1,2-Diacyl-sn-glycerol (ditetradec-7-enoyl, n-C14:1) + ATP → ADP + H+ + 1,2-ditetradec-7-enoyl-sn-glycerol 3-phosphate  (cytosol)
   Genes: QRD25_RS21615

36. Phosphatidylglycerol synthase (n-C14:1)
   CDP-1,2-ditetradec-7-enoylglycerol + Glycerol 3-phosphate → CMP + H+ + Phosphatidylglycerophosphate (ditetradec-7-enoyl, n-C14:1)  (cytosol)
   Genes: pgsA

37. Phosphatidylglycerol phosphate phosphatase (n-C14:1)
   H2O + Phosphatidylglycerophosphate (ditetradec-7-enoyl, n-C14:1) → Phosphatidylglycerol (ditetradec-7-enoyl, n-C14:1) + Phosphate  (cytosol)
   Genes: pgpA or WP_025303035.1

38. Phosphatidylserine syntase (n-C14:1)
   CDP-1,2-ditetradec-7-enoylglycerol + L-Serine → CMP + H+ + Phosphatidylserine (ditetradec-7-enoyl, n-C14:1)  (cytosol)
   Genes: WP_025304007.1

39. Phosphatidylserine decarboxylase (n-C14:1)
   H+ + Phosphatidylserine (ditetradec-7-enoyl, n-C14:1) → CO2 + Phosphatidylethanolamine (ditetradec-7-enoyl, n-C14:1)  (cytosol)
   Genes: WP_025305014.1

40. Acylphosphatase (C14:1)
   H2O + Tetradecanoyl-phosphate (n-C14:1) → 2 H+ + Phosphate + Tetradecenoate (n-C14:1)  (cytosol)
   Genes: WP_025302318.1

41. 2-acyl-glycerophospho-ethanolamine acyltransferase (n-C14:1)
   2-Acyl-sn-glycero-3-phosphoethanolamine (n-C14:1) + ATP + Tetradecenoate (n-C14:1) → AMP + Phosphatidylethanolamine (ditetradec-7-enoyl, n-C14:1) + Diphosphate  (cytosol)
   Genes: WP_025304071.1

42. 2-acyl-glycerophospho-glycerol acyltransferase (n-C14:1)
   2-Acyl-sn-glycero-3-phosphoglycerol (n-C14:1) + ATP + Tetradecenoate (n-C14:1) → AMP + Phosphatidylglycerol (ditetradec-7-enoyl, n-C14:1) + Diphosphate  (cytosol)
   Genes: WP_025304071.1

43. Acyl-(acyl carrier protein):phosphate acyltransferase (C16:0)
   H+ + Palmitoyl-ACP (n-C16:0ACP) + Phosphate → Acyl carrier protein + Hexadecanoyl-phosphate (n-C16:0)  (cytosol)
   Genes: acpP and WP_025302410.1

44. Acyl-phosphate:glycerol-3-phosphate acyltransferase (C16:0)
   Glycerol 3-phosphate + Hexadecanoyl-phosphate (n-C16:0) → 1-hexadecanoyl-sn-glycerol 3-phosphate + H+ + Phosphate  (cytosol)
   Genes: WP_071826147.1

45. 1-hexadecanoyl-sn-glycerol 3-phosphate O-acyltransferase (n-C16:0), EC 2.3.1.51
   1-hexadecanoyl-sn-glycerol 3-phosphate + Palmitoyl-ACP (n-C16:0ACP) → Acyl carrier protein + 1,2-dihexadecanoyl-sn-glycerol 3-phosphate  (cytosol)
   Genes: WP_025302952.1 or WP_025304300.1 or WP_025304411.1

46. CDP-diacylglycerol synthetase (n-C16:0), EC 2.7.7.41
   CTP + H+ + 1,2-dihexadecanoyl-sn-glycerol 3-phosphate → CDP-1,2-dihexadecanoylglycerol + Diphosphate  (cytosol)
   Genes: WP_025304034.1

47. CDP-Diacylglycerol pyrophostatase (n-C16:0), EC 3.6.1.26
   CDP-1,2-dihexadecanoylglycerol + H2O → CMP + 2 H+ + 1,2-dihexadecanoyl-sn-glycerol 3-phosphate  (cytosol)
   Genes: WP_025304633.1 or WP_080271243.1

48. Phosphatidate phosphatase (n-C16:0), EC 3.1.3.4
   H2O + 1,2-dihexadecanoyl-sn-glycerol 3-phosphate → 1,2-Diacyl-sn-glycerol (dihexadecanoyl, n-C16:0) + Phosphate  (cytosol)
   Genes: WP_025303035.1 or WP_025304270.1

49. Diacylglycerol kinase (n-C16:0), EC 2.7.1.107
   1,2-Diacyl-sn-glycerol (dihexadecanoyl, n-C16:0) + ATP → ADP + H+ + 1,2-dihexadecanoyl-sn-glycerol 3-phosphate  (cytosol)
   Genes: QRD25_RS21615

50. CDPPT160
   CDP-1,2-dihexadecanoylglycerol + Myo-Inositol → CMP + H+ + Phosphatidyl 1D myo inositol  (cytosol)

51. Phosphatidylglycerol synthase (n-C16:0), EC 2.7.8.5
   CDP-1,2-dihexadecanoylglycerol + Glycerol 3-phosphate → CMP + H+ + Phosphatidylglycerophosphate (dihexadecanoyl, n-C16:0)  (cytosol)
   Genes: pgsA

52. Phosphatidylglycerol phosphate phosphatase (n-C16:0), EC 3.1.3.27
   H2O + Phosphatidylglycerophosphate (dihexadecanoyl, n-C16:0) → Phosphatidylglycerol (dihexadecanoyl, n-C16:0) + Phosphate  (cytosol)
   Genes: pgpA or WP_025303035.1

53. Phosphatidylserine syntase (n-C16:0), EC 2.7.8.8
   CDP-1,2-dihexadecanoylglycerol + L-Serine → CMP + H+ + Phosphatidylserine (dihexadecanoyl, n-C16:0)  (cytosol)
   Genes: WP_025304007.1

54. Phosphatidylserine decarboxylase (n-C16:0), EC 4.1.1.65
   H+ + Phosphatidylserine (dihexadecanoyl, n-C16:0) → CO2 + Phosphatidylethanolamine (dihexadecanoyl, n-C16:0)  (cytosol)
   Genes: WP_025305014.1

55. Acylphosphatase (C16:0)
   H2O + Hexadecanoyl-phosphate (n-C16:0) → 2 H+ + Hexadecanoate (n-C16:0) + Phosphate  (cytosol)
   Genes: WP_025302318.1

56. 2-acyl-glycerophospho-ethanolamine acyltransferase (n-C16:0), EC 2.3.1.40
   2-Acyl-sn-glycero-3-phosphoethanolamine (n-C16:0) + ATP + Hexadecanoate (n-C16:0) → AMP + Phosphatidylethanolamine (dihexadecanoyl, n-C16:0) + Diphosphate  (cytosol)
   Genes: WP_025304071.1

57. 2-acyl-glycerophospho-glycerol acyltransferase (n-C16:0)
   2-Acyl-sn-glycero-3-phosphoglycerol (n-C16:0) + ATP + Hexadecanoate (n-C16:0) → AMP + Phosphatidylglycerol (dihexadecanoyl, n-C16:0) + Diphosphate  (cytosol)
   Genes: WP_025304071.1

58. Acyl-(acyl carrier protein):phosphate acyltransferase (C16:1)
   H+ + Cis-hexadec-9-enoyl-[acyl-carrier protein] (n-C16:1) + Phosphate → Acyl carrier protein + Hexadecanoyl-phosphate (n-C16:1)  (cytosol)
   Genes: acpP and WP_025302410.1

59. Acyl-phosphate:glycerol-3-phosphate acyltransferase (C16:1)
   Glycerol 3-phosphate + Hexadecanoyl-phosphate (n-C16:1) → 1-hexadec-9-enoyl-sn-glycerol 3-phosphate + H+ + Phosphate  (cytosol)
   Genes: WP_071826147.1

60. 1-hexadec-7-enoyl-sn-glycerol 3-phosphate O-acyltransferase (n-C16:1), EC 2.3.1.51
   1-hexadec-9-enoyl-sn-glycerol 3-phosphate + Cis-hexadec-9-enoyl-[acyl-carrier protein] (n-C16:1) → Acyl carrier protein + 1,2-dihexadec-9-enoyl-sn-glycerol 3-phosphate  (cytosol)
   Genes: WP_025302952.1 or WP_025304300.1

61. CDP-diacylglycerol synthetase (n-C16:1), EC 2.7.7.41
   CTP + H+ + 1,2-dihexadec-9-enoyl-sn-glycerol 3-phosphate → CDP-1,2-dihexadec-9-enoylglycerol + Diphosphate  (cytosol)
   Genes: WP_025304034.1

62. CDP-Diacylglycerol pyrophostatase (n-C16:1), EC 3.6.1.26
   CDP-1,2-dihexadec-9-enoylglycerol + H2O → CMP + 2 H+ + 1,2-dihexadec-9-enoyl-sn-glycerol 3-phosphate  (cytosol)
   Genes: WP_025304633.1 or WP_080271243.1

63. Phosphatidate phosphatase (n-C16:1)
   H2O + 1,2-dihexadec-9-enoyl-sn-glycerol 3-phosphate → 1,2-Diacyl-sn-glycerol (dihexadec-9-enoyl, n-C16:1) + Phosphate  (cytosol)
   Genes: WP_025303035.1

64. Diacylglycerol kinase (n-C16:1)
   1,2-Diacyl-sn-glycerol (dihexadec-9-enoyl, n-C16:1) + ATP → ADP + H+ + 1,2-dihexadec-9-enoyl-sn-glycerol 3-phosphate  (cytosol)
   Genes: QRD25_RS21615

65. Phosphatidylglycerol synthase (n-C16:1), EC 2.7.8.5
   CDP-1,2-dihexadec-9-enoylglycerol + Glycerol 3-phosphate → CMP + H+ + Phosphatidylglycerophosphate (dihexadec-9-enoyl, n-C16:1)  (cytosol)
   Genes: pgsA

66. Phosphatidylglycerol phosphate phosphatase (n-C16:1), EC 3.1.3.27
   H2O + Phosphatidylglycerophosphate (dihexadec-9-enoyl, n-C16:1) → Phosphatidylglycerol (dihexadec-9-enoyl, n-C16:1) + Phosphate  (cytosol)
   Genes: pgpA or WP_025303035.1

67. Phosphatidylserine syntase (n-C16:1), EC 2.7.8.8
   CDP-1,2-dihexadec-9-enoylglycerol + L-Serine → CMP + H+ + Phosphatidylserine (dihexadec-9-enoyl, n-C16:1)  (cytosol)
   Genes: WP_025304007.1

68. Phosphatidylserine decarboxylase (n-C16:1), EC 4.1.1.65
   H+ + Phosphatidylserine (dihexadec-9-enoyl, n-C16:1) → CO2 + Phosphatidylethanolamine (dihexadec-9enoyl, n-C16:1)  (cytosol)
   Genes: WP_025305014.1

69. Acylphosphatase (C16:1)
   H2O + Hexadecanoyl-phosphate (n-C16:1) → 2 H+ + Hexadecenoate (n-C16:1) + Phosphate  (cytosol)
   Genes: WP_025302318.1

70. 2-acyl-glycerophospho-ethanolamine acyltransferase (n-C16:1)
   2-Acyl-sn-glycero-3-phosphoethanolamine (n-C16:1) + ATP + Hexadecenoate (n-C16:1) → AMP + Phosphatidylethanolamine (dihexadec-9enoyl, n-C16:1) + Diphosphate  (cytosol)
   Genes: WP_025304071.1

71. 2-acyl-glycerophospho-glycerol acyltransferase (n-C16:1)
   2-Acyl-sn-glycero-3-phosphoglycerol (n-C16:1) + ATP + Hexadecenoate (n-C16:1) → AMP + Phosphatidylglycerol (dihexadec-9-enoyl, n-C16:1) + Diphosphate  (cytosol)
   Genes: WP_025304071.1

72. Acyl-(acyl carrier protein):phosphate acyltransferase (C18:0)
   H+ + Octadecanoyl-ACP (n-C18:0ACP) + Phosphate → Acyl carrier protein + Octadecanoyl-phosphate (n-C18:0)  (cytosol)
   Genes: acpP and WP_025302410.1

73. Acyl-phosphate:glycerol-3-phosphate acyltransferase (C18:0)
   Glycerol 3-phosphate + Octadecanoyl-phosphate (n-C18:0) → 1-octadecanoyl-sn-glycerol 3-phosphate + H+ + Phosphate  (cytosol)
   Genes: WP_071826147.1

74. 1-octadecanoyl-sn-glycerol 3-phosphate O-acyltransferase (n-C18:0), EC 2.3.1.51
   1-octadecanoyl-sn-glycerol 3-phosphate + Octadecanoyl-ACP (n-C18:0ACP) → Acyl carrier protein + 1,2-dioctadecanoyl-sn-glycerol 3-phosphate  (cytosol)
   Genes: WP_025302952.1 or WP_025304300.1

75. CDP-diacylglycerol synthetase (n-C18:0), EC 2.7.7.41
   CTP + H+ + 1,2-dioctadecanoyl-sn-glycerol 3-phosphate → CDP-1,2-dioctadecanoylglycerol + Diphosphate  (cytosol)
   Genes: WP_025304034.1

76. CDP-Diacylglycerol pyrophostatase (n-C18:0), EC 3.6.1.26
   CDP-1,2-dioctadecanoylglycerol + H2O → CMP + 2 H+ + 1,2-dioctadecanoyl-sn-glycerol 3-phosphate  (cytosol)
   Genes: WP_025304633.1 or WP_080271243.1

77. Phosphatidate phosphatase (n-C18:0)
   H2O + 1,2-dioctadecanoyl-sn-glycerol 3-phosphate → 1,2-Diacyl-sn-glycerol (dioctadecanoyl, n-C18:0) + Phosphate  (cytosol)
   Genes: WP_025303035.1

78. Diacylglycerol kinase (n-C18:0)
   1,2-Diacyl-sn-glycerol (dioctadecanoyl, n-C18:0) + ATP → ADP + H+ + 1,2-dioctadecanoyl-sn-glycerol 3-phosphate  (cytosol)
   Genes: QRD25_RS21615

79. Phosphatidylglycerol synthase (n-C18:0), EC 2.7.8.5
   CDP-1,2-dioctadecanoylglycerol + Glycerol 3-phosphate → CMP + H+ + Phosphatidylglycerophosphate (dioctadecanoyl, n-C18:0)  (cytosol)
   Genes: pgsA

80. Phosphatidylglycerol phosphate phosphatase (n-C18:0), EC 3.1.3.27
   H2O + Phosphatidylglycerophosphate (dioctadecanoyl, n-C18:0) → Phosphatidylglycerol (dioctadecanoyl, n-C18:0) + Phosphate  (cytosol)
   Genes: pgpA or WP_025303035.1

81. Phosphatidylserine syntase (n-C18:0), EC 2.7.8.8
   CDP-1,2-dioctadecanoylglycerol + L-Serine → CMP + H+ + Phosphatidylserine (dioctadecanoyl, n-C18:0)  (cytosol)
   Genes: WP_025304007.1

82. Phosphatidylserine decarboxylase (n-C18:0), EC 4.1.1.65
   H+ + Phosphatidylserine (dioctadecanoyl, n-C18:0) → CO2 + Phosphatidylethanolamine (dioctadecanoyl, n-C18:0)  (cytosol)
   Genes: WP_025305014.1

83. Acylphosphatase (C18:0)
   H2O + Octadecanoyl-phosphate (n-C18:0) → 2 H+ + Octadecanoate (n-C18:0) + Phosphate  (cytosol)
   Genes: WP_025302318.1

84. 2-acyl-glycerophospho-ethanolamine acyltransferase (n-C18:0), EC 2.3.1.40
   2-Acyl-sn-glycero-3-phosphoethanolamine (n-C18:0) + ATP + Octadecanoate (n-C18:0) → AMP + Phosphatidylethanolamine (dioctadecanoyl, n-C18:0) + Diphosphate  (cytosol)
   Genes: WP_025304071.1

85. 2-acyl-glycerophospho-glycerol acyltransferase (n-C18:0)
   2-Acyl-sn-glycero-3-phosphoglycerol (n-C18:0) + ATP + Octadecanoate (n-C18:0) → AMP + Phosphatidylglycerol (dioctadecanoyl, n-C18:0) + Diphosphate  (cytosol)
   Genes: WP_025304071.1

86. Acyl-(acyl carrier protein):phosphate acyltransferase (C18:1)
   H+ + Cis-octadec-11-enoyl-[acyl-carrier protein] (n-C18:1) + Phosphate → Acyl carrier protein + Octadecanoyl-phosphate (n-C18:1)  (cytosol)
   Genes: acpP and WP_025302410.1

87. Acyl-phosphate:glycerol-3-phosphate acyltransferase (C18:1)
   Glycerol 3-phosphate + Octadecanoyl-phosphate (n-C18:1) → 1-octadec-11-enoyl-sn-glycerol 3-phosphate + H+ + Phosphate  (cytosol)
   Genes: WP_071826147.1

88. 1-octadec-7-enoyl-sn-glycerol 3-phosphate O-acyltransferase (n-C18:1), EC 2.3.1.51
   1-octadec-11-enoyl-sn-glycerol 3-phosphate + Cis-octadec-11-enoyl-[acyl-carrier protein] (n-C18:1) → Acyl carrier protein + 1,2-dioctadec-11-enoyl-sn-glycerol 3-phosphate  (cytosol)
   Genes: WP_025302952.1 or WP_025304300.1

89. CDP-diacylglycerol synthetase (n-C18:1), EC 2.7.7.41
   CTP + H+ + 1,2-dioctadec-11-enoyl-sn-glycerol 3-phosphate → CDP-1,2-dioctadec-11-enoylglycerol + Diphosphate  (cytosol)
   Genes: WP_025304034.1

90. CDP-Diacylglycerol pyrophostatase (n-C18:1), EC 3.6.1.26
   CDP-1,2-dioctadec-11-enoylglycerol + H2O → CMP + 2 H+ + 1,2-dioctadec-11-enoyl-sn-glycerol 3-phosphate  (cytosol)
   Genes: WP_025304633.1 or WP_080271243.1

91. Phosphatidate phosphatase (n-C18:1)
   H2O + 1,2-dioctadec-11-enoyl-sn-glycerol 3-phosphate → 1,2-Diacyl-sn-glycerol (dioctadec-11-enoyl, n-C18:1) + Phosphate  (cytosol)
   Genes: WP_025303035.1

92. Diacylglycerol kinase (n-C18:1)
   1,2-Diacyl-sn-glycerol (dioctadec-11-enoyl, n-C18:1) + ATP → ADP + H+ + 1,2-dioctadec-11-enoyl-sn-glycerol 3-phosphate  (cytosol)
   Genes: QRD25_RS21615

93. Phosphatidylglycerol synthase (n-C18:1), EC 2.7.8.5
   CDP-1,2-dioctadec-11-enoylglycerol + Glycerol 3-phosphate → CMP + H+ + Phosphatidylglycerophosphate (dioctadec-11-enoyl, n-C18:1)  (cytosol)
   Genes: pgsA

94. Phosphatidylglycerol phosphate phosphatase (n-C18:1), EC 3.1.3.27
   H2O + Phosphatidylglycerophosphate (dioctadec-11-enoyl, n-C18:1) → Phosphatidylglycerol (dioctadec-11-enoyl, n-C18:1) + Phosphate  (cytosol)
   Genes: pgpA or WP_025303035.1

95. Phosphatidylserine syntase (n-C18:1), EC 2.7.8.8
   CDP-1,2-dioctadec-11-enoylglycerol + L-Serine → CMP + H+ + Phosphatidylserine (dioctadec-11-enoyl, n-C18:1)  (cytosol)
   Genes: WP_025304007.1

96. Phosphatidylserine decarboxylase (n-C18:1), EC 4.1.1.65
   H+ + Phosphatidylserine (dioctadec-11-enoyl, n-C18:1) → CO2 + Phosphatidylethanolamine (dioctadec-11-enoyl, n-C18:1)  (cytosol)
   Genes: WP_025305014.1

97. Acylphosphatase (C18:1)
   H2O + Octadecanoyl-phosphate (n-C18:1) → 2 H+ + Octadecenoate (n-C18:1) + Phosphate  (cytosol)
   Genes: WP_025302318.1

98. 2-acyl-glycerophospho-ethanolamine acyltransferase (n-C18:1)
   2-Acyl-sn-glycero-3-phosphoethanolamine (n-C18:1) + ATP + Octadecenoate (n-C18:1) → AMP + Phosphatidylethanolamine (dioctadec-11-enoyl, n-C18:1) + Diphosphate  (cytosol)
   Genes: WP_025304071.1

99. 2-acyl-glycerophospho-glycerol acyltransferase (n-C18:1)
   2-Acyl-sn-glycero-3-phosphoglycerol (n-C18:1) + ATP + Octadecenoate (n-C18:1) → AMP + Phosphatidylglycerol (dioctadec-11-enoyl, n-C18:1) + Diphosphate  (cytosol)
   Genes: WP_025304071.1

100. Aldose reductase (acetol)
   Acetol + H+ + Nicotinamide adenine dinucleotide - reduced → (R)-Propane-1,2-diol + Nicotinamide adenine dinucleotide  (cytosol)

101. Glycerol-3-phosphate dehydrogenase (NADP), EC 1.1.1.94
   Dihydroxyacetone phosphate + H+ + Nicotinamide adenine dinucleotide phosphate - reduced → Glycerol 3-phosphate + Nicotinamide adenine dinucleotide phosphate  (cytosol)
   Genes: WP_025304677.1

102. Glycerol-3-phosphate acyltransferase (C12:0), EC 2.3.1.15
   Dodecanoyl-ACP (n-C12:0ACP) + Glycerol 3-phosphate → 1-dodecanoyl-sn-glycerol 3-phosphate + Acyl carrier protein  (cytosol)
   Genes: WP_025304454.1

103. Glycerol-3-phosphate acyltransferase (C14:0), EC 2.3.1.15
   Glycerol 3-phosphate + Myristoyl-ACP (n-C14:0ACP) → 1-tetradecanoyl-sn-glycerol 3-phosphate + Acyl carrier protein  (cytosol)
   Genes: WP_025304454.1

104. Glycerol-3-phosphate acyltransferase (C14:1), EC 2.3.1.15
   Glycerol 3-phosphate + Cis-tetradec-7-enoyl-[acyl-carrier protein] (n-C14:1) → 1-tetradec-7-enoyl-sn-glycerol 3-phosphate + Acyl carrier protein  (cytosol)
   Genes: WP_025304454.1

105. Glycerol-3-phosphate acyltransferase (C16:0), EC 2.3.1.15
   Glycerol 3-phosphate + Palmitoyl-ACP (n-C16:0ACP) → 1-hexadecanoyl-sn-glycerol 3-phosphate + Acyl carrier protein  (cytosol)
   Genes: WP_025304454.1

106. Glycerol-3-phosphate acyltransferase (C16:1), EC 2.3.1.15
   Glycerol 3-phosphate + Cis-hexadec-9-enoyl-[acyl-carrier protein] (n-C16:1) → 1-hexadec-9-enoyl-sn-glycerol 3-phosphate + Acyl carrier protein  (cytosol)
   Genes: WP_025304454.1

107. Glycerol-3-phosphate acyltransferase (C18:0), EC 2.3.1.15
   Glycerol 3-phosphate + Octadecanoyl-ACP (n-C18:0ACP) → 1-octadecanoyl-sn-glycerol 3-phosphate + Acyl carrier protein  (cytosol)
   Genes: WP_025304454.1

108. Glycerol-3-phosphate acyltransferase (C18:1), EC 2.3.1.15
   Glycerol 3-phosphate + Cis-octadec-11-enoyl-[acyl-carrier protein] (n-C18:1) → 1-octadec-11-enoyl-sn-glycerol 3-phosphate + Acyl carrier protein  (cytosol)
   Genes: WP_025304454.1

109. Glycerophosphodiester phosphodiesterase (Glycerophosphocholine), EC 3.1.4.46
   Sn-Glycero-3-phosphocholine + H2O → Choline + Glycerol 3-phosphate + H+  (cytosol)
   Genes: WP_025304882.1 or WP_025304910.1 or WP_038628925.1

110. Glycerophosphodiester phosphodiesterase (Glycerophosphocholine), EC 3.1.4.46
   Sn-Glycero-3-phosphocholine + H2O → Choline + Glycerol 3-phosphate + H+  (periplasm)
   Genes: WP_025304882.1

111. Glycerophosphodiester phosphodiesterase (Glycerophosphoserine), EC 3.1.4.46
   Glycerophosphoserine + H2O → Glycerol 3-phosphate + H+ + L-Serine  (cytosol)
   Genes: WP_025304882.1 or WP_025304910.1

112. Glycerophosphodiester phosphodiesterase (Glycerophosphoserine), EC 3.1.4.46
   Glycerophosphoserine + H2O → Glycerol 3-phosphate + H+ + L-Serine  (periplasm)
   Genes: WP_025304882.1

113. Glycerophosphodiester phosphodiesterase (Glycerophosphoinositol), EC 3.1.4.44
   Sn-Glycero-3-phospho-1-inositol + H2O → Glycerol 3-phosphate + H+ + Myo-Inositol  (cytosol)
   Genes: WP_025304882.1 or WP_025304910.1

114. Glycerophosphodiester phosphodiesterase (Glycerophosphoinositol), EC 3.1.4.44
   Sn-Glycero-3-phospho-1-inositol + H2O → Glycerol 3-phosphate + H+ + Myo-Inositol  (periplasm)
   Genes: WP_025304882.1

115. Lysophospholipase L2 (2-acylglycerophosphotidate, n-C12:0), EC 3.1.1.5
   2-dodecanoyl-sn-glycerol 3-phosphate + H2O → Dodecanoate (n-C12:0) + Glycerol 3-phosphate + 2 H+  (cytosol)
   Genes: WP_025304880.1

116. Lysophospholipase L2 (2-acylglycerophosphotidate, n-C14:0), EC 3.1.1.5
   2-tetradecanoyl-sn-glycerol 3-phosphate + H2O → Glycerol 3-phosphate + 2 H+ + Tetradecanoate (n-C14:0)  (cytosol)
   Genes: WP_025304880.1

117. Lysophospholipase L2 (2-acylglycerophosphotidate, n-C14:1), EC 3.1.1.5
   2-tetradec-7-enoyl-sn-glycerol 3-phosphate + H2O → Glycerol 3-phosphate + 2 H+ + Tetradecenoate (n-C14:1)  (cytosol)
   Genes: WP_025304880.1